# Pentose and glucuronate interconversions - Halomonas sp. A40-4
KEGG pathway hspe00040
Organism: Halomonas sp. A40-4 (Prokaryotes > Bacteria > other Gammaproteobacteria > Halomonas)
The steps and any description are KEGG's general ones. This genome's genes are matched to them by orthology.
Only part of this genome's gene assignments is listed here.
Class: Metabolism > Carbohydrate metabolism

Reactions:
* D-Xylulose <=> D-Xylulose 5-phosphate. ATP + D-Xylulose <=> ADP + D-Xylulose 5-phosphate (R01639, EC 2.7.1.17). Catalysed by xylulokinase: xylB (IT895_13135).
* D-Glucose 1-phosphate => UDP-glucose. UTP + D-Glucose 1-phosphate <=> Diphosphate + UDP-glucose (R00289, EC 2.7.7.9). Catalysed by UTP--glucose-1-phosphate uridylyltransferase: galU (IT895_09195).
* D-Mannonate <=> 2-Dehydro-3-deoxy-D-gluconate. D-Mannonate <=> 2-Dehydro-3-deoxy-D-gluconate + H2O (R05606, EC 4.2.1.8). Catalysed by mannonate dehydratase: uxuA (IT895_11555).
* 2-Dehydro-3-deoxy-D-gluconate <=> (4S)-4,6-Dihydroxy-2,5-dioxohexanoate. 2-Dehydro-3-deoxy-D-gluconate + NAD+ <=> (4S)-4,6-Dihydroxy-2,5-dioxohexanoate + NADH + H+ (R01542, EC 1.1.1.127). Catalysed by 2-dehydro-3-deoxy-D-gluconate 5-dehydrogenase: kduD (IT895_11550).
* D-Ribulose 5-phosphate <=> D-Xylulose 5-phosphate (R01529, EC 5.1.3.1). Catalysed by ribulose-phosphate 3-epimerase: rpe (IT895_06560).
* D-Ribulose <=> D-Ribulose 5-phosphate. ATP + D-Ribulose <=> ADP + D-Ribulose 5-phosphate (R01526, EC 2.7.1.16). Catalysed by ribulokinase: IT895_05520.
* L-Ribulose <=> L-Ribulose 5-phosphate. ATP + L-Ribulose <=> ADP + L-Ribulose 5-phosphate (R02439, EC 2.7.1.16). Catalysed by ribulokinase: IT895_05520.
